One subsystem of AGORA 1.03 Parabacteroides sp. D13, a genome-scale metabolic model of Parabacteroides sp. D13: 13 reactions and 9 genes.

1. 5aizc decarboxylase
   5-amino-1-(5-phospho-D-ribosyl)imidazole-4-carboxylate + H+ → 5-amino-1-(5-phospho-D-ribosyl)imidazole + CO2  (cytosol)
   Genes: 563193.3.peg.1037

2. adenosine hydrolase, EC 3.2.2.1, 3.2.2.7, 3.2.2.8
   Adenosine + H2O → Adenine + D-ribose  (cytosol)
   Genes: 563193.3.peg.1234

3. Purine-Nucleoside Phosphorylase (Deoxyadenosine), EC 2.4.2.1
   2-deoxyadenosine + phosphate ⇌ 2-Deoxy-D-ribose 1-phosphate + Adenine  (cytosol)
   Genes: 563193.3.peg.1818 or 563193.3.peg.3045

4. Purine-Nucleoside Phosphorylase (Deoxyguanosine), EC 2.4.2.1, 2.4.2.4
   Deoxyguanosine + phosphate ⇌ 2-Deoxy-D-ribose 1-phosphate + Guanine  (cytosol)
   Genes: 563193.3.peg.1818 or 563193.3.peg.3045

5. Purine-Nucleoside Phosphorylase (Deoxyinosine), EC 2.4.2.1, 2.4.2.4
   Deoxyinosine + phosphate ⇌ 2-Deoxy-D-ribose 1-phosphate + Hypoxanthine  (cytosol)
   Genes: 563193.3.peg.1818 or 563193.3.peg.3045

6. Purine-Nucleoside Phosphorylase (Inosine), EC 2.4.2.1, 2.4.2.15
   Inosine + phosphate ⇌ Hypoxanthine + alpha-D-Ribose 1-phosphate  (cytosol)
   Genes: 563193.3.peg.1818 or 563193.3.peg.3045

7. Purine-Nucleoside Phosphorylase (Guanosine), EC 2.4.2.1, 2.4.2.15
   Guanosine + phosphate ⇌ Guanine + alpha-D-Ribose 1-phosphate  (cytosol)
   Genes: 563193.3.peg.1818 or 563193.3.peg.3045

8. Guanine Deaminase, EC 3.5.4.3
   Guanine + H2O + H+ → Ammonium + Xanthine  (cytosol)
   Genes: 563193.3.peg.1863

9. xanthine phosphoribosyltransferase, EC 2.4.2.22, 2.4.2.8
   5-Phospho-alpha-D-ribose 1-diphosphate + Xanthine → Diphosphate + Xanthosine 5-phosphate  (cytosol)
   Genes: 563193.3.peg.2119 or 563193.3.peg.3276

10. R06605 (unclear reaction, KEGG)
   5-Hydroxy-2-oxo-4-ureido-2,5-dihydro-1H-imidazole-5-carboxylate + H+ → (R)-Allantoin + CO2  (cytosol)

11. 2-oxo-4-hydroxy-4-carboxy-5-ureidoimidazoline decarboxylase
   5-Hydroxy-2-oxo-4-ureido-2,5-dihydro-1H-imidazole-5-carboxylate + H+ → Allantoin + CO2  (cytosol)

12. RE3352C
   5-Hydroxyisourate + H2O ⇌ Allantoin + CO2  (cytosol)

13. 5-Nucleotidase (IMP), EC 3.1.3.5, 3.1.3.99
   H2O + IMP → Inosine + phosphate  (cytosol)
   Genes: 563193.3.peg.2183 or 563193.3.peg.3409

Subsystem: Purine catabolism